glycerol-3-phosphate shuttle in Enterobacter hormaechei
Subsystem of Enterobacter-Hormaechei (paromita98/RECONSTRUCTION-OF-GENOME-SCALE-METABOLIC-MODEL), a genome-scale metabolic model of Enterobacter hormaechei. It holds 8 reactions and 4 genes.

1. sn-Glycerol-3-phosphate:NAD+ 2-oxidoreductase (rxn00611_c0), EC 1.1.1.8
   H+ + NADH + Glycerone-phosphate -> NAD + Glycerol-3-phosphate  (cytosol)
   Genes: NZ_CP035385_1_157809_158825

2. glycerol-3-phosphate dehydrogenase (menaquinone 7) (rxn05739_c0), EC 1.1.5.3
   Glycerol-3-phosphate + Menaquinone 7 -> Glycerone-phosphate + mql7  (cytosol)
   Genes: NZ_CP035385_1_3252181_3253797 and NZ_CP035385_1_3253799_3254974 and NZ_CP035385_1_3255013_3256179

3. sn-glycerol 3-phosphate:ubiquinone-8 oxidoreductase (rxn08556_c0), EC 1.1.5.3
   Glycerol-3-phosphate + Ubiquinone-8 -> Glycerone-phosphate + Ubiquinol-8  (cytosol)
   Genes: NZ_CP035385_1_3252181_3253797 and NZ_CP035385_1_3253799_3254974 and NZ_CP035385_1_3255013_3256179

4. glycerol-3-phosphate dehydrogenase (menaquinone-8) (rxn08557_c0), EC 1.1.5.3
   Glycerol-3-phosphate + Menaquinone 8 -> Glycerone-phosphate + Menaquinol 8  (cytosol)
   Genes: NZ_CP035385_1_3252181_3253797 and NZ_CP035385_1_3253799_3254974 and NZ_CP035385_1_3255013_3256179

5. anaerobic glycerol-3-phosphate dehydrogenase (rxn08558_c0), EC 1.1.5.3
   Glycerol-3-phosphate + 2-Demethylmenaquinone 8 -> Glycerone-phosphate + 2-Demethylmenaquinol 8  (cytosol)
   Genes: NZ_CP035385_1_3252181_3253797 and NZ_CP035385_1_3253799_3254974 and NZ_CP035385_1_3255013_3256179

6. glycerol-3-phosphate dehydrogenase (methylmenaquinone 7) (rxn13709_c0), EC 1.1.5.3
   Glycerol-3-phosphate + methylmenaquinone 7 -> Glycerone-phosphate + methymenaquinol 7  (cytosol)
   Genes: NZ_CP035385_1_3252181_3253797 and NZ_CP035385_1_3253799_3254974 and NZ_CP035385_1_3255013_3256179

7. sn-glycerol 3-phosphate:ubiquinone oxidoreductase (rxn14017_c0), EC 1.1.5.3
   Glycerol-3-phosphate + Q -> Glycerone-phosphate + QH2  (cytosol)
   Genes: NZ_CP035385_1_3252181_3253797 and NZ_CP035385_1_3253799_3254974 and NZ_CP035385_1_3255013_3256179

8. sn-glycerol 3-phosphate:quinone oxidoreductase (rxn14229_c0), EC 1.1.5.3
   Glycerol-3-phosphate + Chinone -> Glycerone-phosphate + Quinol  (cytosol)
   Genes: NZ_CP035385_1_3252181_3253797 and NZ_CP035385_1_3253799_3254974 and NZ_CP035385_1_3255013_3256179